Thermincola_ferriacetica (FreilichLab/Supplementary_methanogenesis): Ubiquinone and other terpenoid-quinone biosynthesis
Organism: Thermincola carboxydiphila
10 reactions and 4 genes.
The model file names no subsystems; reactions are grouped by the subsystem or pathway that their identifiers have in BiGG, VMH, KEGG or MetaCyc, so a group may be only a fragment of its pathway.

- L-Tyrosine + 2-Oxoglutarate <-> L-Glutamate + p-hydroxyphenylpyruvate in the cytosol_0. L-Tyrosine:2-oxoglutarate aminotransferase (EC 2.6.1.1, 2.6.1.5, 2.6.1.57), encoded by fig_6666666_907786_peg_3422 or fig_6666666_907786_peg_2452 or fig_6666666_907786_peg_1696 or fig_6666666_907786_peg_250.
- S-Adenosyl-L-methionine + 2-Octaprenyl-6-hydroxyphenol -> S-Adenosyl-homocysteine + 2-Octaprenyl-6-methoxyphenol + H+ in the cytosol_0. S adenosyl L methionine 3 all trans octaprenylbenzene 1 2 diol 2 O methyltransferase (EC 2.1.1.222), no gene assigned.
- 2-Octaprenyl-6-methoxy-1,4-benzoquinone + S-Adenosyl-L-methionine -> S-Adenosyl-homocysteine + H+ + 2-Octaprenyl-3-methyl-6-methoxy-1,4-benzoquinone in the cytosol_0. rxn03397_c0 (EC 2.1.1.201), no gene assigned.
- NADPH + O2 + 2-Octaprenyl-3-methyl-6-methoxy-1,4-benzoquinone -> 2-Octaprenyl-3-methyl-5-hydroxy-6-methoxy-1,4-benzoquinone + NADP + H2O in the cytosol_0. 2 Octaprenyl 3 methyl 6 methoxy 1 4 benzoquinone NADPH2 oxygen oxidoreductase (EC 1.14.13.-), no gene assigned.
- 2-Octaprenyl-3-methyl-5-hydroxy-6-methoxy-1,4-benzoquinone + S-Adenosyl-L-methionine -> S-Adenosyl-homocysteine + Ubiquinone-8 in the cytosol_0. 3-demethylubiquinone-9 3-o-methyltransferase (EC 2.1.1.64), no gene assigned.
- SHCHC -> Succinylbenzoate + H2O in the cytosol_0. 1R 6R 6 hydroxy 2 succinylcyclohexa 2 4 diene 1 carboxylate hydrolyase 2 succinylbenzoate forming (EC 4.2.1.113), no gene assigned.
- Succinylbenzoate + ATP + CoA + H+ -> AMP + PPi + Succinylbenzoyl-CoA in the cytosol_0. O-Succinylbenzoate:CoA ligase (AMP-forming) (EC 6.2.1.26), no gene assigned.
- 4-Hydroxybenzoate + Farnesylfarnesylgeraniol -> PPi + 3-Octaprenyl-4-hydroxybenzoate in the cytosol_0. all trans octaprenyl diphosphate 4 hydroxybenzoate 3 octaprenyltransferase (EC 2.5.1.-, 2.5.1.39), no gene assigned.
- H+ + 3-Octaprenyl-4-hydroxybenzoate -> CO2 + 2-Octaprenylphenol in the cytosol_0. 3 octaprenyl 4 hydroxybenzoate carboxy lyase (EC 4.1.1.-), no gene assigned.
- Chorismate -> Isochorismate in the cytosol_0. Chorismate hydroxymutase (EC 5.4.4.2, 5.4.99.6), no gene assigned.